TCA cycle IV (2-oxoglutarate decarboxylase) in an organism or community that the file does not name
Subsystem of filtered-Reactions.tbl (DriesClose/Validation-PaRMMoSaHN), a genome-scale metabolic model of an organism or community that the file does not name. It holds 25 reactions and 8 genes.

reaction | equation | compartment | EC | gene rule | PMID
rxn00256_c0: acetyl-CoA:oxaloacetate C-acetyltransferase (thioester-hydrolysing) | H2O + Acetyl-CoA + Oxaloacetate => H+ + CoA + Citrate | cytosol | 2.3.3.3, 2.3.3.16, 2.3.3.1, 4.1.3.7 | EABAIN_06445 | -
rxn00973_c0: citrate hydroxymutase | Citrate <=> Isocitrate | cytosol | 4.2.1.3, 4.2.1.4 | EABAIN_03350 | -
rxn00198_c0: Isocitrate:NADP+ oxidoreductase (decarboxylating) | NADP + Isocitrate => CO2 + 2-Oxoglutarate + NADPH | cytosol | 1.1.1.42 | EABAIN_03355 | -
rxn00203_c0: 2-Oxoglutarate carboxy-lyase | H+ + 2-Oxoglutarate => CO2 + 4-Oxobutanoate | cytosol | 4.1.1.71 | EABAIN_03980 | -
rxn04675_c0: menaquinone biosynthesis protein-related | H+ + 2-Oxoglutarate + Isochorismate => CO2 + Pyruvate + SHCHC | cytosol | 4.1.1.71 | EABAIN_03980 | -
rxn01387_c0: Isocitrate:NADP+ oxidoreductase (decarboxylating) | NADP + Isocitrate <=> H+ + NADPH + Oxalosuccinate | cytosol | 1.1.1.42 | EABAIN_03355 | -
rxn00199_c0: oxalosuccinate carboxy-lyase (2-oxoglutarate-forming) | H+ + Oxalosuccinate => CO2 + 2-Oxoglutarate | cytosol | 1.1.1.42 | EABAIN_03355 | -
rxn15278_c0: Isocitrate:NADP+ oxidoreductase | NADP + D-threo-Isocitric acid <=> H+ + NADPH + Oxalosuccinate | cytosol | 1.1.1.42 | EABAIN_03355 | -
rxn15279_c0: Isocitrate:NADP+ oxidoreductase | NADP + D-erythro-Isocitric acid <=> H+ + NADPH + Oxalosuccinate | cytosol | 1.1.1.42 | EABAIN_03355 | -
rxn01388_c0: isocitrate hydro-lyase (cis-aconitate-forming) | Isocitrate <=> H2O + cis-Aconitate | cytosol | 4.2.1.3, 4.2.1.4 | EABAIN_03350 | -
rxn00974_c0: citrate hydro-lyase (cis-aconitate-forming) | Citrate <=> H2O + cis-Aconitate | cytosol | 4.2.1.3, 4.2.1.4 | EABAIN_03350 | -
rxn15280_c0: isocitrate hydro-lyase (cis-aconitate-forming) | D-threo-Isocitric acid <=> H2O + cis-Aconitate | cytosol | 4.2.1.3, 4.2.1.4 | EABAIN_03350 | -
rxn15281_c0: isocitrate hydro-lyase (cis-aconitate-forming) | D-erythro-Isocitric acid <=> H2O + cis-Aconitate | cytosol | 4.2.1.3, 4.2.1.4 | EABAIN_03350 | -
rxn15171_c0: citrate hydroxymutase | Citrate <=> D-threo-Isocitric acid | cytosol | 4.2.1.3, 4.2.1.4 | EABAIN_03350 | -
rxn15022_c0: Isocitrate:NADP+ oxidoreductase (decarboxylating) | NADP + D-threo-Isocitric acid => CO2 + 2-Oxoglutarate + NADPH | cytosol | 1.1.1.42 | EABAIN_03355 | -
rxn15172_c0: citrate hydroxymutase | Citrate <=> D-erythro-Isocitric acid | cytosol | 4.2.1.3, 4.2.1.4 | EABAIN_03350 | -
rxn15023_c0: Isocitrate:NADP+ oxidoreductase (decarboxylating) | NADP + D-erythro-Isocitric acid => CO2 + 2-Oxoglutarate + NADPH | cytosol | 1.1.1.42 | EABAIN_03355 | -
rxn00442_c0: alpha-ketoglutarate decarboxylase | CO2 + Succinatesemialdehyde-thiamindiphosphateanion => H+ + TPP + 2-Oxoglutarate | cytosol | 4.1.1.71 | EABAIN_03980 | -
rxn00799_c0: (S)-malate hydro-lyase (fumarate-forming) | L-Malate <=> H2O + Fumarate | cytosol | 4.2.1.2 | - | -
rxn08527_c0: fumarate reductase | Fumarate + Menaquinol 8 => Succinate + Menaquinone 8 | cytosol | 1.3.5.1 | (EABAIN_02060 or EABAIN_06650 or EABAIN_06655) and EABAIN_06000 | -
rxn09272_c0: fumarate reductase complex (i.e. FRD, involved in anaerobic respiration, repressed in aerobic respiration) | Succinate + Ubiquinone-8 => Fumarate + Ubiquinol-8 | cytosol | 1.3.5.1 | - | -
rxn08528_c0: fumarate reductase | Fumarate + 2-Demethylmenaquinol 8 => Succinate + 2-Demethylmenaquinone 8 | cytosol | 1.3.5.1 | (EABAIN_02060 or EABAIN_06650 or EABAIN_06655) and EABAIN_06000 | -
rxn09417_c0: Succinic dehydrogenase | Succinate + Ubiquinone-6 => Fumarate + Ubiquinol-6 | cytosol | 1.3.5.1 | - | -
rxn13706_c0: succinate dehydrogenase (menaquinol 7:0 proton) | Fumarate [cytosol] + mql7 [extracellular space] <=> Succinate [cytosol] + Menaquinone 7 [extracellular space] | several | 1.3.5.1 | (EABAIN_02060 or EABAIN_06650 or EABAIN_06655) and EABAIN_06000 | -
rxn13707_c0: succinate dehydrogenase (methylmenaquinol 7: 0proton) | Fumarate [cytosol] + methymenaquinol 7 [extracellular space] => Succinate [cytosol] + methylmenaquinone 7 [extracellular space] | several | 1.3.5.1 | (EABAIN_02060 or EABAIN_06650 or EABAIN_06655) and EABAIN_06000 | -